Nucleotide interconversion in Escherichia coli ED1a
Subsystem of AGORA2 Escherichia coli ED1a, a genome-scale metabolic model of Escherichia coli ED1a, version 2.01. It holds 86 reactions and 76 genes.

reaction | equation | compartment | EC | gene rule | PMID
2,3-Cyclic UMP 3-nucleotidohydrolase | 2,3-cyclic UMP(1-) + H2O → 3-UMP(2-) + H+ | cytosol | 3.1.4.16 | ECED1_RS25540 | -
2,3-Cyclic CMP 3-nucleotidohydrolase | 2,3-Cyclic CMP + H2O → 3-cmp + H+ | cytosol | 3.1.4.16 | ECED1_RS25540 | -
2,3-Cyclic AMP 3-nucleotidohydrolase | 2,3-Cyclic AMP + H2O → 3-AMP(2-) + H+ | cytosol | 3.1.4.16 | ECED1_RS25540 | -
2,3-Cyclic GMP 3-nucleotidohydrolase | 2,3-Cyclic GMP + H2O → 3-GMP + H+ | cytosol | 3.1.4.16 | ECED1_RS25540 | -
Adenylate Kinase | AMP + ATP ⇌ 2 ADP | cytosol | 2.7.4.3 | 585397.9.503_17.peg | -
Adentylate Kinase (GTP) | AMP + GTP ⇌ ADP + GDP | cytosol | 2.7.4.10, 2.7.4.4 | 585397.9.503_17.peg | -
Adenylate Cyclase | ATP → 3,5-cyclic AMP(1-) + Diphosphate | cytosol | 4.6.1.1 | (ECED1_RS22635 or WP_000281694.1 or ECED1_RS18780) or (ECED1_RS22635 or ECED1_RS18780 or WP_000281694.1) | -
3, 5-Cyclic-Nucleotide Phosphodiesterase | 3,5-cyclic AMP(1-) + H2O → AMP + H+ | cytosol | 3.1.4.17, 3.1.4.53 | ECED1_RS18655 | -
ADPribose Diphosphatase | ADPribose + H2O → AMP + 2 H+ + alpha-D-Ribose 5-phosphate | cytosol | 3.6.1.13 | WP_000782641.1 or ECED1_RS18665 or WP_000917117.1 | -
AMP nucleosidase | AMP + H2O → Adenine + alpha-D-Ribose 5-phosphate | cytosol | 3.2.2.4 | WP_001060244.1 or ECED1_RS11605 | -
adenine deaminase | Adenine + H2O + H+ → Hypoxanthine + Ammonium | cytosol | 3.5.4.2 | ECED1_RS21945 or WP_001065681.1 | -
hypoxanthine dehydrogenase | H2O + Hypoxanthine + NAD+ → H+ + NADH + Xanthine | cytosol | 1.17.1.4 | ECED1_RS16820 or ECED1_RS16825 or ECED1_RS16830 | -
Purine-Nucleoside Phosphorylase (Xanthosine) | phosphate + xanthosine ⇌ alpha-D-Ribose 1-phosphate + Xanthine | cytosol | 2.4.2.-, 2.4.2.1 | ECED1_RS26460 or ECED1_RS14485 or (WP_000224879.1 or WP_000283874.1) | -
Purine-Nucleoside Phosphorylase (Adenosine) | Adenosine + phosphate ⇌ Adenine + alpha-D-Ribose 1-phosphate | cytosol | 2.4.2.1 | ECED1_RS26460 or ECED1_RS14485 or (WP_000283874.1 or WP_000224879.1) | -
Ap4A hydrolase | P(1),P(4)-bis(5-adenosyl) tetraphosphate(4-) + H2O → 2 ADP + 2 H+ | cytosol | 3.6.1.41 | ECED1_RS00265 | -
3, 5-Bisphosphate Nucleotidase | H2O + adenosine 3,5-bismonophosphate(4-) → AMP + phosphate | cytosol | 3.1.3.7, 3.1.3.97 | ECED1_RS25545 | -
3,5-Cyclic-nucleotide 5-nucleotidohydrolase | 3,5-Cyclic nucleotide + H2O ⇌ Nucleoside 5-phosphate | cytosol | - | ECED1_RS18655 | -
ATPcytidine 5-Phosphotransferase | ATP + Cytidine → ADP + CMP + H+ | cytosol | 2.7.1.213, 2.7.1.48 | ECED1_RS12225 or WP_001295424.1 or (WP_000808359.1 or ECED1_RS16470) | -
cytidine kinase (GTP) | Cytidine + GTP → CMP + GDP + H+ | cytosol | 2.7.1.213, 2.7.1.48 | ECED1_RS12225 or WP_001295424.1 or (WP_000808359.1 or ECED1_RS16470) | -
Cytidylate Kinase (CMP) | ATP + CMP ⇌ ADP + CDP | cytosol | 2.7.4.14, 2.7.4.25 | ECED1_RS04725 or WP_000125016.1 | -
adenylate kinase (CTP) | AMP + CTP ⇌ ADP + CDP | cytosol | - | 585397.9.503_17.peg | -
Nucleoside-Diphosphate Kinase (ATP:CDP) | ATP + CDP ⇌ ADP + CTP | cytosol | 2.7.4.6 | ECED1_RS14965 or WP_000963849.1 | -
dCTP deaminase | CTP + H2O + H+ → Ammonium + UTP | cytosol | 3.5.4.13 | ECED1_RS12220 or WP_001234767.1 | -
CTP Synthase (NH3) | ATP + Ammonium + UTP → ADP + CTP + 2 H+ + phosphate | cytosol | 6.3.4.2 | ECED1_RS16350 or (ECED1_RS19335 or WP_000207680.1) | -
ribonucleoside-triphosphate reductase (CTP) | CTP + Reduced thioredoxin → dCTP + H2O + Oxidized thioredoxin | cytosol | 1.17.4.2 | ECED1_RS25645 | -
adenylate kinase (dCTP) | AMP + dCTP ⇌ ADP + dCDP | cytosol | - | 585397.9.503_17.peg | -
Cytidylate Kinase (dCMP) | ATP + dCMP ⇌ ADP + dCDP | cytosol | 2.7.4.13, 2.7.4.14, 2.7.4.25 | WP_000125016.1 or ECED1_RS04725 | -
Nucleoside-Diphosphate Kinase (ATP:dCDP) | ATP + dCDP ⇌ ADP + dCTP | cytosol | 2.7.4.6 | ECED1_RS14965 or WP_000963849.1 | -
dCTP deaminase | dCTP + H2O + H+ → dUTP + Ammonium | cytosol | 3.5.4.13 | ECED1_RS12220 or WP_001234767.1 | -
adenylate kinase (dUTP) | AMP + dUTP ⇌ ADP + dUDP | cytosol | - | 585397.9.503_17.peg | -
Nucleoside-Diphosphate Kinase (ATP:dUDP) | ATP + dUDP ⇌ ADP + dUTP | cytosol | 2.7.4.6 | ECED1_RS14965 or WP_000963849.1 | -
ATP:dUMP Phosphotransferase | ATP + dUMP ⇌ ADP + dUDP | cytosol | 3.2.1.18 | ECED1_RS24355 or WP_001295237.1 or ECED1_RS21800 | -
UTPcytidine 5-phosphotransferase | Cytidine + UTP → CMP + H+ + UDP | cytosol | 2.7.1.48 | ECED1_RS12225 or WP_001295424.1 or (ECED1_RS16470 or WP_000808359.1) | -
Nucleoside-Diphosphate Kinase (ATP:UDP) | ATP + UDP ⇌ ADP + UTP | cytosol | 2.7.4.6 | 585397.9.2958_16.peg | -
ribonucleoside-triphosphate reductase (UTP) | Reduced thioredoxin + UTP → dUTP + H2O + Oxidized thioredoxin | cytosol | 1.17.4.2 | ECED1_RS25645 | -
Uridine triphosphate:AMP phosphotransferase | AMP + UTP ⇌ ADP + UDP | cytosol | 2.7.4.10 | 585397.9.503_17.peg | -
Ribonucleoside-Diphosphate Reductase (CDP) | CDP + Reduced thioredoxin → dCDP + H2O + Oxidized thioredoxin | cytosol | 1.17.4.1 | ECED1_RS13700 or (ECED1_RS15820 and ECED1_RS15825 and ECED1_RS15815) or ECED1_RS13695 | -
Deoxyguanylate Kinase (dGMP:ATP) | ATP + dGMP ⇌ ADP + dGDP | cytosol | 2.7.4.12, 2.7.4.13, 2.7.4.8 | (ECED1_RS21800 or ECED1_RS24355 or WP_001295237.1) or (ECED1_RS21800 or WP_001295237.1 or ECED1_RS24355) | -
adenylate kinase (dGTP) | AMP + dGTP ⇌ ADP + dGDP | cytosol | - | 585397.9.503_17.peg | -
Nucleoside-Diphosphate Kinase (ATP:dGDP) | ATP + dGDP ⇌ ADP + dGTP | cytosol | 2.7.4.6 | ECED1_RS14965 or WP_000963849.1 | -
Nucleoside triphosphate tripolyhydrolase | dGTP + H2O → Deoxyguanosine + triphosphate(5-) | cytosol | 3.1.5.1 | WP_000057086.1 | -
adenylate kinase (Inorganic triphosphate) | AMP + triphosphate(5-) ⇌ ADP + Diphosphate | cytosol | 2.7.4.3 | WP_001313630.1 or ECED1_RS02480 | -
Deoxyuridine Kinase (ATP:Deoxyuridine) | ATP + Deoxyuridine → ADP + dUMP + H+ | cytosol | 2.7.1.145, 2.7.1.21 | (ECED1_RS07010 or WP_000068085.1) or WP_001173653.1 | -
Thymidylate Synthase | dUMP + 5,10-Methylenetetrahydrofolate → 7,8-Dihydrofolate + dTMP | cytosol | 2.1.1.45 | 585397.9.3287_20.peg | -
DTMP Kinase | ATP + dTMP → ADP + dTDP | cytosol | 2.7.4.12, 2.7.4.13, 2.7.4.9 | ECED1_RS06305 or WP_001257006.1 | -
adenylate kinase (dTTP) | AMP + dTTP ⇌ ADP + dTDP | cytosol | - | 585397.9.503_17.peg | -
Nucleoside-Diphosphate Kinase (ATP:dTDP) | ATP + dTDP ⇌ ADP + dTTP | cytosol | 2.7.4.6 | ECED1_RS14965 or WP_000963849.1 | -
Deoxyuridine Phosphorylase | Deoxyuridine + phosphate ⇌ 2-Deoxy-D-ribose 1-phosphate + uracil | cytosol | 2.4.2.1, 2.4.2.2, 2.4.2.3, 2.4.2.4 | ECED1_RS26460 or (WP_000283874.1 or WP_000224879.1) | -
guanosine-5-triphosphate,3-diphosphate diphosphatase | Guanosine 3-diphosphate 5-triphosphate + H2O → H+ + phosphate + Guanosine 3,5-bis(diphosphate) | cytosol | 3.6.1.40 | ECED1_RS22490 or WP_000535977.1 | -
guanosine-3,5-bis(diphosphate) 3-diphosphatase | H2O + Guanosine 3,5-bis(diphosphate) → GDP + Diphosphate | cytosol | 3.1.7.2 | ECED1_RS16370 or ECED1_RS21810 | -
Inosine hydrolase | H2O + Inosine → Hypoxanthine + D-ribose | cytosol | 3.2.2.8 | ECED1_RS13220 or ECED1_RS00145 | -
Nucleoside-Diphosphate Kinase (ATP:GDP) | ATP + GDP ⇌ ADP + GTP | cytosol | 2.7.4.6 | ECED1_RS14965 or WP_000963849.1 | -
Nucleoside-Diphosphate Kinase (ATP:DIDP) | ATP + dIDP ⇌ ADP + dITP(4-) | cytosol | 2.7.4.6 | WP_000963849.1 | -
ATP:nucleoside-phosphate phosphotransferase | ATP + Nucleoside phosphate ⇌ ADP + Nucleoside diphosphate | cytosol | - | ECED1_RS21800 or ECED1_RS24355 or WP_001295237.1 | -
5-Nucleotidase (dAMP) | dAMP(2-) + H2O → 2-deoxyadenosine + phosphate | cytosol | 3.1.3.5, 3.1.3.89 | ECED1_RS23420 or WP_000226887.1 or ECED1_RS02510 | -
Deoxyadenosine Deaminase | 2-deoxyadenosine + H2O + H+ → Deoxyinosine + Ammonium | cytosol | 3.5.4.4 | ECED1_RS09225 or WP_000567470.1 | -
5-Nucleotidase (AMP) | AMP + H2O → Adenosine + phosphate | cytosol | 3.1.3.5 | ECED1_RS02510 or WP_000226887.1 or ECED1_RS23420 | -
Adenosine Kinase | Adenosine + ATP → ADP + AMP + H+ | cytosol | 2.7.1.20, 2.7.1.74 | WP_001269520.1 or ECED1_RS00550 | -
5-Nucleotidase (dGMP) | dGMP + H2O → Deoxyguanosine + phosphate | cytosol | 3.1.3.5, 3.1.3.89 | ECED1_RS23420 or ECED1_RS02510 or WP_000226887.1 | -
3, 5-Cyclic-Nucleotide Phosphodiesterase | 3,5-cyclic GMP(1-) + H2O → GMP + H+ | cytosol | 3.1.4.17, 3.1.4.35 | ECED1_RS18655 | -
Guanylate Kinase (GMP:ATP) | ATP + GMP ⇌ ADP + GDP | cytosol | 2.7.4.8 | (ECED1_RS24355 or WP_001295237.1 or ECED1_RS21800) or (WP_001295237.1 or ECED1_RS24355 or ECED1_RS21800) | -
guanylate kinase (GMPdATP) | dATP + GMP ⇌ dADP + GDP | cytosol | 2.7.4.8 | WP_001295237.1 or ECED1_RS24355 or ECED1_RS21800 | -
adenylate kinase (dATP) | AMP + dATP ⇌ ADP + dADP | cytosol | - | 585397.9.503_17.peg | -
Nucleoside-Diphosphate Kinase (ATP:dADP) | ATP + dADP ⇌ ADP + dATP | cytosol | 2.7.4.6 | ECED1_RS14965 or WP_000963849.1 | -
ATP:AMP Phosphotransferase Ec:2.7.4.11 | ATP + dAMP(2-) ⇌ ADP + dADP | cytosol | 2.7.4.11 | WP_001313630.1 or ECED1_RS02480 | -
GMP Reductase | GMP + 2 H+ + NADPH → IMP + NADP+ + Ammonium | cytosol | 1.7.1.7 | 585397.9.111.peg | -
Adenylosuccinate Synthase | L-aspartate + GTP + IMP → N6-(1,2-Dicarboxyethyl)-AMP + GDP + 2 H+ + phosphate | cytosol | 6.3.4.4 | 585397.9.4940.peg | -
IMP Dehydrogenase | H2O + IMP + NAD+ → H+ + NADH + Xanthosine 5-phosphate | cytosol | 1.1.1.205 | 585397.9.2940_19.peg | -
GMP Synthase | ATP + L-glutamine + H2O + Xanthosine 5-phosphate → AMP + L-glutamate + GMP + 2 H+ + Diphosphate | cytosol | 6.3.5.2 | 585397.9.2941_17.peg | -
5-Nucleotidase (GMP) | GMP + H2O → Guanosine + phosphate | cytosol | 3.1.3.5 | ECED1_RS02510 or WP_000226887.1 or ECED1_RS23420 | -
Guanosine ribohydrolase | Guanosine + H2O → Guanine + D-ribose | cytosol | 3.2.2.1 | ECED1_RS13220 or ECED1_RS00145 | -
guanosine kinase | ATP + Guanosine → ADP + GMP + H+ | cytosol | 2.7.1.73 | ECED1_RS02495 | -
Guanosine Aminohydrolase | Guanosine + H2O + H+ ⇌ Ammonium + xanthosine | cytosol | 3.5.4.15 | ECED1_RS12035 | -
Xanthosine hydrolase | H2O + xanthosine → D-ribose + Xanthine | cytosol | 3.2.2.8 | ECED1_RS00145 or ECED1_RS13220 | -
5-Nucleotidase (XMP) | H2O + Xanthosine 5-phosphate → phosphate + xanthosine | cytosol | 3.1.3.5 | ECED1_RS23420 or WP_000226887.1 or ECED1_RS02510 | -
Ribonucleoside-Diphosphate Reductase (ADP) | ADP + Reduced thioredoxin → dADP + H2O + Oxidized thioredoxin | cytosol | 1.17.4.1 | ECED1_RS13700 or (ECED1_RS15820 and ECED1_RS15825 and ECED1_RS15815) or ECED1_RS13695 | -
Ribonucleoside-Diphosphate Reductase (GDP) | GDP + Reduced thioredoxin → dGDP + H2O + Oxidized thioredoxin | cytosol | 1.17.4.1 | ECED1_RS13700 or (ECED1_RS15820 and ECED1_RS15815 and ECED1_RS15825) or ECED1_RS13695 | -
Ribonucleoside-Diphosphate Reductase (UDP) | Reduced thioredoxin + UDP → dUDP + H2O + Oxidized thioredoxin | cytosol | 1.17.4.1 | ECED1_RS13700 or (ECED1_RS15815 and ECED1_RS15825 and ECED1_RS15820) or ECED1_RS13695 | -
ribonucleoside-triphosphate reductase (ATP) | ATP + Reduced thioredoxin → dATP + H2O + Oxidized thioredoxin | cytosol | 1.17.4.2 | ECED1_RS25645 | -
ribonucleoside-triphosphate reductase (GTP) | GTP + Reduced thioredoxin → dGTP + H2O + Oxidized thioredoxin | cytosol | 1.17.4.2 | ECED1_RS25645 | -
Sulfate Adenylyltransferase | ATP + H+ + sulfate → 5-adenylyl sulfate(2-) + Diphosphate | cytosol | 2.7.7.4 | 585397.9.3212_9.peg or 585397.9.3213_10.peg | -
Adenylyl-Sulfate Kinase | 5-adenylyl sulfate(2-) + ATP → ADP + H+ + Phosphoadenosine phosphosulfate | cytosol | 2.7.1.25 | 585397.9.3211.peg | -
Thymidine Kinase (ATP:Thymidine) | ATP + Thymidine → ADP + dTMP + H+ | cytosol | 2.7.1.145, 2.7.1.21 | (WP_000068085.1 or ECED1_RS07010) or WP_001173653.1 | -
UMP Kinase | ATP + UMP ⇌ ADP + UDP | cytosol | 2.7.4.14, 2.7.4.22, 2.7.4.4 | (WP_001313630.1 or ECED1_RS02480) or (ECED1_RS21800 or WP_001295237.1 or ECED1_RS24355) | -
ITPcytidine 5-phosphotransferase | Cytidine + ITP(3-) → CMP + H+ + IDP(3-) | cytosol | 2.7.4.14 | (ECED1_RS04725 or WP_000125016.1) or (WP_000808359.1 or ECED1_RS16470) | -
Nucleoside-Diphosphate Kinase (ATP:IDP) | ATP + IDP(3-) ⇌ ADP + ITP(3-) | cytosol | 2.7.4.6 | ECED1_RS14965 or WP_000963849.1 | -

Genes: ECED1_RS25540, ECED1_RS21945, WP_001065681.1, 585397.9.503_17.peg, WP_001313630.1, ECED1_RS02480, ECED1_RS22635, WP_000281694.1, ECED1_RS18780, WP_001269520.1, ECED1_RS00550, WP_000782641.1, ECED1_RS18665, WP_000917117.1, 585397.9.3211.peg, 585397.9.4940.peg, WP_001060244.1, ECED1_RS11605, ECED1_RS00265, ECED1_RS25545, ECED1_RS18655, ECED1_RS16350, ECED1_RS19335, WP_000207680.1, ECED1_RS12225, WP_001295424.1, WP_000808359.1, ECED1_RS16470, ECED1_RS04725, WP_000125016.1, ECED1_RS09225, WP_000567470.1, ECED1_RS12220, WP_001234767.1, ECED1_RS21800, ECED1_RS24355, WP_001295237.1, ECED1_RS06305, WP_001257006.1, ECED1_RS07010, WP_000068085.1, WP_001173653.1, ECED1_RS26460, WP_000283874.1, WP_000224879.1, 585397.9.111.peg, 585397.9.2941_17.peg, ECED1_RS13220, ECED1_RS00145, ECED1_RS02495, ECED1_RS22490, WP_000535977.1, ECED1_RS16820, ECED1_RS16825, ECED1_RS16830, 585397.9.2940_19.peg, ECED1_RS14965, WP_000963849.1, 585397.9.2958_16.peg, ECED1_RS23420, WP_000226887.1, ECED1_RS02510, WP_000057086.1, ECED1_RS16370, ECED1_RS21810, ECED1_RS14485, ECED1_RS13700, ECED1_RS15820, ECED1_RS15825, ECED1_RS15815, ECED1_RS13695, ECED1_RS25645, 585397.9.3212_9.peg, 585397.9.3213_10.peg, 585397.9.3287_20.peg, ECED1_RS12035